AGORA2 Streptococcus mutans TCI 400: Xenobiotics metabolism
Organism: Streptococcus mutans TCI 400
27 reactions and 17 genes.

1. alcophosphamide:NAD+ oxidoreductase
   Aldophosphamide + H+ + NADH <-> Alcophosphamide + NAD+  (cytosol)
   Genes: K3Y_RS0100655 or K3Y_RS0108165

2. 2-carboxybenzaldehyde dehydrogenase
   H2O + NAD+ + o-Formylbenzoic acid <-> 2 H+ + NADH + Phthalate  (cytosol)
   Genes: I6L88_RS04405 [WP_002263802.1] or K3Y_RS0104335

3. cis-3-Chloro-2-propene-1-ol:NAD+ oxidoreductase
   cis-3-Chloro-2-propene-1-ol + NAD+ <-> cis-3-Chloroallyl aldehyde + H+ + NADH  (cytosol)
   Genes: K3Y_RS0100655 or K3Y_RS0108165

4. Cyromazine hydrolase
   Cyclopropylmelamine + H2O + H+ <-> N-Cyclopropylammeline + Ammonium  (cytosol)
   Genes: K3Y_RS0108090

5. N-Cyclopropylammeline Hydrolase
   N-Cyclopropylammeline + H2O + H+ <-> N-Cyclopropylammelide + Ammonium  (cytosol)
   Genes: K3Y_RS0108090

6. N-Cyclopropylammelide Hydrolase
   N-Cyclopropylammelide + H2O + H+ <-> Cyanuric acid + Cyclopropylamine  (cytosol)
   Genes: K3Y_RS0108090

7. Dichloromethane chloride-lyase (chloride-hydrolysing)
   Dichloromethane + H2O <-> 2 Hydrochloric Acid + formaldehyde  (cytosol)
   Genes: WP_002262290.1 or K3Y_RS0104650

8. formaldehyde:NAD+ oxidoreductase (mycothiol-formylating)
   formaldehyde + Mycothiol + NAD+ <-> H+ + NADH + S-Formylmycothiol  (cytosol)
   Genes: I6L88_RS04405 [WP_002263802.1] or K3Y_RS0104335

9. 5-deoxy-5-fluorocytidine aminohydrolase
   5-Deoxy-5-fluorocytidine + H2O + H+ <-> 5-Deoxy-5-fluorouridine + Ammonium  (cytosol)
   Genes: K3Y_RS0102515

10. N-Formimino-L-aspartate hydroxylase
   N-Formimino-L-aspartate <-> H2O + Imidazolone acetate  (cytosol)
   Genes: K3Y_RS0105390

11. 5-fluorouridine monophosphate:diphosphate phospho-alpha-D-ribosyl-transferase
   5-Fluorouracil + H+ + 5-Phospho-alpha-D-ribose 1-diphosphate <-> 5-Fluorouridine monophosphate + Diphosphate  (cytosol)
   Genes: purF [WP_002263130.1] or K3Y_RS0100180

12. 2-Hydroxy-cyclohexan-1-one amidohydrolase
   epsilon-Caprolactam + H2O <-> 6-Aminohexanoate  (cytosol)
   Genes: K3Y_RS0105390

13. Trichloroethanol:NAD+ Oxidoreductase, EC 1.1.1.1
   Chloral Hydrate + H+ + NADH -> Trichloroethanol + H2O + NAD+  (cytosol)
   Genes: K3Y_RS0100655 or K3Y_RS0108165

14. 4-Hydroxymethylsalicylaldehyde: NAD+ Oxidoreductase
   2-Hydroxy-4-hydroxymethyl-benzaldehyde + H2O + NAD+ <-> 4-Hydroxymethylsalicylate + 2 H+ + NADH  (cytosol)
   Genes: K3Y_RS0104335 or I6L88_RS04405 [WP_002263802.1]

15. 1-Hydroxy-2-naphthaldehyde: NAD+ Oxidoreductase
   1-Hydroxy-2-naphthaldehyde + H2O + NAD+ <-> 1-Hydroxy-2-naphthoate + 2 H+ + NADH  (cytosol)
   Genes: I6L88_RS04405 [WP_002263802.1] or K3Y_RS0104335

16. 2-hydroxy-6-oxocyclohexane-1-carbonyl-CoA hydrolase (decyclizing)
   6-Oxo-2-hydroxycyclohexane-1-carboxyl-CoA + H2O <-> 3-Hydroxypimelyl-CoA + H+  (cytosol)
   Genes: WP_002265175.1 or K3Y_RS0100530

17. 4-hydroxy-5-phenyltetrahydro-1,3-oxazin-2-one:NAD+ oxidoreductase
   4-Hydroxy-5-phenyltetrahydro-1,3-oxazin-2-one + NAD+ <-> 5-Phenyl-1,3-oxazinane-2,4-dione + H+ + NADH  (cytosol)
   Genes: K3Y_RS0108165 or K3Y_RS0100655

18. 3-Isopropylbut-3-enoyl-CoA thioesterase
   3-Isopropylbut-3-enoyl-CoA + H2O <-> 3-Isopropylbut-3-enoic acid + CoA + 2 H+  (cytosol)
   Genes: WP_002265175.1 or K3Y_RS0100530

19. 2-Ketocyclohexane-1-carboxyl-CoA Hydrolase
   2-Oxocyclohexane-1-carbonyl-CoA + H2O <-> 2 H+ + Pimeloyl-CoA  (cytosol)
   Genes: WP_002265175.1 or K3Y_RS0100530

20. ATP:5-methyldeoxycytidine-5-phosphate phosphotransferase
   ATP + Deoxy-5-methylcytidylate <-> 5-Methyldeoxycytidine diphosphate + ADP  (cytosol)
   Genes: pyrH [WP_002265266.1]

21. 3-Methylsalicylaldehyde: NAD+ Oxidoreductase
   H2O + 2-Hydroxy-3-methylbenzaldehyde + NAD+ <-> 3-Methylsalicylate + 2 H+ + NADH  (cytosol)
   Genes: K3Y_RS0104335 or I6L88_RS04405 [WP_002263802.1]

22. 1-Naphthaldehyde: NAD+ Oxidoreductase
   1-Naphthaldehyde + H2O + NAD+ <-> alpha-Naphthoic acid + 2 H+ + NADH  (cytosol)
   Genes: K3Y_RS0104335 or I6L88_RS04405 [WP_002263802.1]

23. 2-Naphthaldehyde: NAD+ Oxidoreductase
   2-Naphthaldehyde + H2O + NAD+ <-> beta-Naphthoic acid + 2 H+ + NADH  (cytosol)
   Genes: K3Y_RS0104335 or I6L88_RS04405 [WP_002263802.1]

24. 2-phenyl-1,3-propanediol monocarbamate:NAD+ oxidoreductase
   2-Phenyl-1,3-propanediol monocarbamate + NAD+ <-> 3-Carbamoyl-2-phenylpropionaldehyde + H+ + NADH  (cytosol)
   Genes: K3Y_RS0108165 or K3Y_RS0100655

25. trans-3-Chloro-2-propene-1-ol:NAD+ oxidoreductase
   NAD+ + trans-3-Chloro-2-propene-1-ol <-> H+ + NADH + trans-3-Chloroallyl aldehyde  (cytosol)
   Genes: K3Y_RS0100655 or K3Y_RS0108165

26. 6-thioinosine 5-monophosphate:NAD+ oxidoreductase
   6-Thioinosine 5-monophosphate + H2O + NAD+ <-> 6-Thioxanthine 5-monophosphate + H+ + NADH  (cytosol)
   Genes: WP_002262457.1

27. ATP:viomycin O-phosphotransferase
   ATP + Viomycin <-> ADP + H+ + O-Phosphoviomycin  (cytosol)
   Genes: I6L88_RS02015 [WP_002262954.1] or K3Y_RS0107130